One subsystem of Listeria_monocytogenes_SLCC_2540 (opencobra/cobratoolbox), a genome-scale metabolic model of Listeria monocytogenes: 16 reactions and 25 genes.

1. acetaldehyde dehydrogenase (acetylating), EC 1.2.1.10
   CoA + acetaldehyde + NAD+ ⇌ H+ + Acetyl-CoA + NADH  (cytosol)
   Genes: 879089.6.peg.1715

2. Acetyl-CoA:carbon-dioxide ligase (ADP-forming)
   Acetyl-CoA + Carboxybiotin-carboxyl-carrier protein → Holocarboxylase (biotin covalent bound to Lys residue of apoC) + Malonyl-CoA  (cytosol)
   Genes: 879089.6.peg.1654 and 879089.6.peg.1653

3. Pyruvate-flavodoxin oxidoreductase (EC 1.2.7.-)
   CO2 + Acetyl-CoA + Reduced ferredoxin ⇌ H+ + CoA + pyruvate + Oxidized ferredoxin  (cytosol)
   Genes: 879089.6.peg.826

4. L-Lactate dehydrogenase, reversible
   2 Ferricytochrome c + (S)-lactate ⇌ 2 H+ + pyruvate + 2 Ferrocytochrome C  (cytosol)
   Genes: 879089.6.peg.215 or 879089.6.peg.1615 or 879089.6.peg.1750

5. pyruvate formate lyase, EC 2.3.1.54
   CoA + pyruvate → Acetyl-CoA + Formate  (cytosol)
   Genes: (879089.6.peg.1998 or 879089.6.peg.1457) or 879089.6.peg.1458

6. phosphotransacetylase, EC 2.3.1.8
   Acetyl-CoA + phosphate ⇌ CoA + Acetyl phosphate  (cytosol)
   Genes: 879089.6.peg.2197

7. acetate kinase, EC 2.7.2.1, 2.7.2.15
   ATP + acetate ⇌ ADP + Acetyl phosphate  (cytosol)
   Genes: 879089.6.peg.1662

8. pyruvate oxidase
   H2O + pyruvate + Ubiquinone-8 → CO2 + acetate + Ubiquinol-8  (cytosol)
   Genes: 879089.6.peg.735

9. alcohol dehydrogenase (glycerol), EC 1.1.1.21, 1.1.1.72
   H+ + NADH + D-Glyceraldehyde ⇌ NAD+ + Glycerol  (cytosol)
   Genes: 879089.6.peg.773 or 879089.6.peg.1155 or 879089.6.peg.1715

10. alcohol dehydrogenase (butanol), EC 1.1.1, 1.1.1.-
   NAD+ + butanol ⇌ H+ + NADH + Butanal  (cytosol)
   Genes: 879089.6.peg.558

11. Dihydroxyacetone phosphotransferase, EC 2.7.1.121
   Phosphoenolpyruvate + glycerone → pyruvate + Dihydroxyacetone phosphate  (cytosol)
   Genes: (879089.6.peg.360 or 879089.6.peg.2747) or (879089.6.peg.2748 or 879089.6.peg.364) or (879089.6.peg.361 or 879089.6.peg.2746) or (879089.6.peg.2748 or 879089.6.peg.364)

12. methylglyoxal synthase, EC 4.2.3.3
   Dihydroxyacetone phosphate → phosphate + methylglyoxal  (cytosol)
   Genes: 879089.6.peg.1987

13. lactoylglutathione lyase, EC 4.4.1.5
   Reduced glutathione + methylglyoxal → (R)-S-lactoylglutathionate(1-)  (cytosol)
   Genes: 879089.6.peg.2263

14. hydroxyacylglutathione hydrolase, EC 3.1.2.6
   H2O + (R)-S-lactoylglutathionate(1-) → H+ + Reduced glutathione + (R)-lactate  (cytosol)
   Genes: 879089.6.peg.2262

15. L-Lactate dehydrogenase (ubiquinone), EC 1.1.2.3
   Ubiquinone-8 + (S)-lactate → pyruvate + Ubiquinol-8  (cytosol)
   Genes: 879089.6.peg.215 or 879089.6.peg.1615 or 879089.6.peg.1750

16. L-Lactate dehydrogenase (menaquinone), EC 1.1.2.3
   Menaquinone 8 + (S)-lactate → pyruvate + Menaquinol 8  (cytosol)
   Genes: 879089.6.peg.215 or 879089.6.peg.1615 or 879089.6.peg.1750

Genes: 879089.6.peg.1715, 879089.6.peg.1654, 879089.6.peg.1653, 879089.6.peg.1662, 879089.6.peg.773, 879089.6.peg.1155, 879089.6.peg.558, 879089.6.peg.360, 879089.6.peg.2747, 879089.6.peg.2748, 879089.6.peg.364, 879089.6.peg.361, 879089.6.peg.2746, 879089.6.peg.2262, 879089.6.peg.2263, 879089.6.peg.215, 879089.6.peg.1615, 879089.6.peg.1750, 879089.6.peg.1987, 879089.6.peg.1998, 879089.6.peg.1457, 879089.6.peg.1458, 879089.6.peg.826, 879089.6.peg.735, 879089.6.peg.2197

Subsystem: Pyruvate metabolism